Valine, leucine and isoleucine biosynthesis in Helicobacter pylori (strain B8)
Subsystem of Path2Models BMID000000141404, a genome-scale metabolic model of Helicobacter pylori (strain B8). It holds 16 reactions and 4 genes.
The model assigns no subsystems; reactions are grouped by the KEGG pathway of their KEGG reaction, so a group may be only a fragment of its pathway. Arrows are two-way because the pipeline did not curate directions.

reaction | equation | compartment | EC | gene rule | PMID
2-Acetolactate methylmutase | 3-hydroxy-3-methyl-2-oxobutanoate <-> 2-acetyllactate | intracellular | 1.1.1.86, 5.4.99.3 | HPB8_1234 | -
pyruvate:pyruvate acetaldehydetransferase (decarboxylating) | H(+) + 2 pyruvate <-> CO(2) + 2-acetyllactate | intracellular | 2.2.1.6, 4.1.3.18 | - | -
pyruvate:2-oxobutanoate acetaldehydetransferase (decarboxylating) | H(+) + 2-oxobutanoate + pyruvate <-> (S)-2-hydroxy-2-ethyl-3-oxobutanoate + CO(2) | intracellular | 2.2.1.6, 4.1.3.18 | - | -
(S)-2-Aceto-2-hydroxybutanoate:NADP+ oxidoreductase (isomerizing) | (S)-2-hydroxy-2-ethyl-3-oxobutanoate <-> (R)-3-hydroxy-3-methyl-2-oxopentanoate | intracellular | 1.1.1.86, 5.4.99.3 | HPB8_1234 | -
(R)-2,3-Dihydroxy-3-methylpentanoate:NADP+ oxidoreductase (isomerizing) | H(+) + (R)-3-hydroxy-3-methyl-2-oxopentanoate + NADPH <-> (2R,3R)-2,3-dihydroxy-3-methylpentanoate + NADP(+) | intracellular | 1.1.1.86 | HPB8_1234 | -
(R)-2,3-Dihydroxy-3-methylpentanoate hydro-lyase | H2O + (S)-3-methyl-2-oxovalerate <-> (2R,3R)-2,3-dihydroxy-3-methylpentanoate | intracellular | 4.2.1.9 | MetaCyc_GJAE_411_MONOMER | -
(R)-2,3-Dihydroxy-3-methylbutanoate:NADP+ oxidoreductase (isomerizing) | H(+) + 3-hydroxy-3-methyl-2-oxobutanoate + NADPH <-> NADP(+) + 2,3-dihydroxy-3-methylbutanoate | intracellular | 1.1.1.86 | HPB8_1234 | -
2,3-Dihydroxy-3-methylbutanoate hydro-lyase | 2,3-dihydroxy-3-methylbutanoate <-> H2O + 3-methyl-2-oxobutanoate | intracellular | 4.2.1.9 | MetaCyc_GJAE_411_MONOMER | -
L-Valine:2-oxoglutarate aminotransferase | 3-methyl-2-oxobutanoate + L-glutamate <-> L-valine zwitterion + 2-oxoglutarate | intracellular | 2.6.1.42, 2.6.1.6 | HPB8_63 or MetaCyc_GJAE_64_MONOMER | -
L-Isoleucine:2-oxoglutarate aminotransferase | 2-oxoglutarate + L-isoleucine zwitterion <-> (S)-3-methyl-2-oxovalerate + L-glutamate | intracellular | 2.6.1.42, 2.6.1.67 | HPB8_63 or MetaCyc_GJAE_64_MONOMER | -
L-Isoleucine:NAD+ oxidoreductase(deaminating) | H2O + L-isoleucine zwitterion + NAD(+) <-> H(+) + NADH(2-) + NH4(+) + (S)-3-methyl-2-oxovalerate | intracellular | 1.4.1.9 | HPB8_63 | -
L-leucine:NAD+ oxidoreductase (deaminating) | H(+) + NADH(2-) + NH4(+) + 4-methyl-2-oxopentanoate <-> L-leucine zwitterion + H2O + NAD(+) | intracellular | 1.4.1.9 | HPB8_63 | -
L-Leucine:2-oxoglutarate aminotransferase | 4-methyl-2-oxopentanoate + L-glutamate <-> L-leucine zwitterion + 2-oxoglutarate | intracellular | 2.6.1.42, 2.6.1.6, 2.6.1.67 | HPB8_63 or MetaCyc_GJAE_64_MONOMER | -
L-Valine:NAD+ oxidoreductase(deaminating) | H(+) + NADH(2-) + NH4(+) + 3-methyl-2-oxobutanoate <-> L-valine zwitterion + H2O + NAD(+) | intracellular | 1.4.1.23, 1.4.1.9 | HPB8_63 | -
L-Valine:pyruvate aminotransferase | 3-methyl-2-oxobutanoate + L-alanine zwitterion <-> L-valine zwitterion + pyruvate | intracellular | 2.6.1.66 | HPB8_63 | -
L-threonine ammonia-lyase (2-oxobutanoate-forming) | NH4(+) + 2-oxobutanoate <-> L-threonine zwitterion | intracellular | 4.3.1.19 | - | -

Genes: HPB8_63, MetaCyc_GJAE_64_MONOMER, HPB8_1234, MetaCyc_GJAE_411_MONOMER